AGORA2 Blautia nov ERR2221279: Beta-alanine metabolism
Organism: Blautia nov ERR2221279
3 reactions and 3 genes.

1. Aminobutyraldehyde Dehydrogenase (ABUTD), EC 1.2.1.-, 1.2.1.19, 1.2.1.3
   4-Aminobutanal + H2O + NAD+ => 4-Aminobutanoate + 2 H+ + NADH  (cytosol)
   Genes: ERR2221279.contigs.RAST.CDS.816 or ERR2221279.contigs.RAST.CDS.4253 or ERR2221279.contigs.RAST.CDS.367
   Rhea 19108; KEGG R02549; MetaNetX MNXR95191

2. 4-Aminobutyraldehyde:nad[c]+ oxidoreductase (ABUTR), EC 1.2.1.3
   4-Aminobutanal + H2O + NADP+ <=> 4-Aminobutanoate + 2 H+ + NADPH  (cytosol)
   Genes: ERR2221279.contigs.RAST.CDS.367 or ERR2221279.contigs.RAST.CDS.4253 or ERR2221279.contigs.RAST.CDS.816
   MetaNetX MNXR14923

3. Beta-Aminopropion Aldehyde:NAD+ Oxidoreductase (BAMPPALDOX)
   beta-Aminopropion aldehyde + H2O + NAD+ => beta-alanine + 2 H+ + NADH  (cytosol)
   Genes: ERR2221279.contigs.RAST.CDS.367 or ERR2221279.contigs.RAST.CDS.4253 or ERR2221279.contigs.RAST.CDS.816
   MetaNetX MNXR95891